Youngiibacter_fragilis_232_101_SEED_model (sandialabs/RetSynth), a genome-scale metabolic model of Youngiibacter fragilis: subsystems with one or two reactions
The model file names no subsystems; reactions are grouped by the subsystem or pathway that their identifiers have in BiGG, VMH, KEGG or MetaCyc, so a group may be only a fragment of its pathway.

Taurine and hypotaurine metabolism
- H+ + ATP + Acetate <=> Acetylphosphate + ADP in the cytosol_0. ATP:acetate phosphotransferase (EC 2.7.2.1), encoded by kb|g.216537.CDS.2475 or kb|g.216537.CDS.3055 or kb|g.216537.CDS.918.
- H+ + Phosphate + Acetyl-CoA <=> Acetylphosphate + CoA in the cytosol_0. Acetyl-CoA:orthophosphate acetyltransferase (EC 2.3.1.8), encoded by kb|g.216537.CDS.42.

Benzoate degradation
- H+ + 4-Carboxymuconolactone => 3-oxoadipate-enol-lactone + CO2 in the cytosol_0. 4-Carboxymuconolactone carboxy-lyase (EC 4.1.1.44), encoded by kb|g.216537.CDS.3015.
- (S)-3-Hydroxybutyryl-CoA + NADP <=> H+ + Acetoacetyl-CoA + NADPH in the cytosol_0. (S)-3-Hydroxybutanoyl-CoA:NADP+ oxidoreductase (EC 1.1.1.157), encoded by kb|g.216537.CDS.895 or kb|g.216537.CDS.1203 or kb|g.216537.CDS.1494 or kb|g.216537.CDS.1977 or kb|g.216537.CDS.3163 or kb|g.216537.CDS.403.

Naphthalene degradation
- Naphthyl-2-methyl-succinic acid + Succinyl-CoA <=> Succinate + Naphthyl-2-methyl-succinyl-CoA in the cytosol_0. rxn04713 (EC 2.8.3.-), encoded by unknown gene and (kb|g.216537.CDS.2434 or kb|g.216537.CDS.3749 or kb|g.216537.CDS.284 or kb|g.216537.CDS.635 or kb|g.216537.CDS.2624 or kb|g.216537.CDS.3385 or kb|g.216537.CDS.861 or kb|g.216537.CDS.1858 or kb|g.216537.CDS.228 or kb|g.216537.CDS.1452).

Lipoic acid metabolism
- H+ + ATP + Lipoate <=> Lipoyl-AMP + PPi in the cytosol_0. ATP:lipoate adenylyltransferase (EC 2.7.7.63), encoded by kb|g.216537.CDS.2183.

arsenic detoxification (mammals)
- Arsenite [cytosol_0] <=> Arsenite [extracellular_0]. arsenite transporter via uniport, encoded by kb|g.216537.CDS.447.

pentose phosphate pathway (oxidative branch) I
- NADP + D-glucose-6-phosphate <=> H+ + 6-phospho-D-glucono-1-5-lactone + NADPH in the cytosol_0. D-Glucose-6-phosphate:NADP+ 1-oxoreductase (EC 1.1.1.49), encoded by kb|g.216537.CDS.2277.

S-adenosyl-L-methionine cycle I
- S-Ribosylhomocysteine => 4-5-dihydroxy-2-3-pentanedione + Homocysteine in the cytosol_0. S-(5-deoxy-D-ribos-5-yl)-L-homocysteine homocysteine-lyase (EC 4.4.1.21), encoded by kb|g.216537.CDS.1713.

superoxide radicals degradation
- 2 O2- => H2O2 + O2 in the cytosol_0. Superoxide:superoxide oxidoreductase (EC 1.15.1.1), encoded by kb|g.216537.CDS.822.

Aminobenzoate degradation
- 4-Nitrophenyl phosphate + H2O => PNP + H+ + Phosphate in the cytosol_0. 4-Nitrophenyl phosphate phosphohydrolase (EC 3.1.3.41), encoded by kb|g.216537.CDS.3240 or kb|g.216537.CDS.3449.

Selenocompound metabolism
- ATP + H2O + Selenide <=> 2 H+ + AMP + Phosphate + Selenophosphate in the cytosol_0. ATP:selenide, water phosphotransferase (EC 2.7.9.3), encoded by kb|g.216537.CDS.2285.

superpathway of chorismate metabolism
- H2O + GTP => H+ + 7,8-Dihydroneopterin 3'-triphosphate + Formate in the cytosol_0. GTP 7,8-8,9-dihydrolase (EC 3.5.4.16), encoded by kb|g.216537.CDS.1754.
- H+ + 1-4-Dihydroxy-2-naphthoate + Farnesylfarnesylgeraniol => CO2 + PPi + 2-Demethylmenaquinol 8 in the cytosol_0. 1,4-dihydroxy-2-naphthoate octaprenyltransferase (EC 2.5.1.74), encoded by unknown gene.

D-Alanine metabolism
- L-Alanine <=> D-Alanine in the cytosol_0. L-Alanine racemase (EC 5.1.1.1), encoded by kb|g.216537.CDS.2991.
- ATP + 2 D-Alanine => H+ + Phosphate + Ala-Ala + ADP in the cytosol_0. D-AlanineD-Alanine ligase (ADP-forming) (EC 6.3.2.4), encoded by kb|g.216537.CDS.2374.

Glycerolipid metabolism
- NAD + Glycerol <=> H+ + NADH + D-Glyceraldehyde in the cytosol_0. Glycerol:NAD+ oxidoreductase (EC 1.1.1.1), encoded by kb|g.216537.CDS.3298 or kb|g.216537.CDS.2377 or kb|g.216537.CDS.1217 or kb|g.216537.CDS.1788 or kb|g.216537.CDS.3588 or kb|g.216537.CDS.1235 or kb|g.216537.CDS.660 or kb|g.216537.CDS.3086 or kb|g.216537.CDS.3470.
- ATP + Glycerol <=> Glycerol-3-phosphate + ADP in the cytosol_0. ATP:glycerol 3-phosphotransferase (EC 2.7.1.30), encoded by kb|g.216537.CDS.2229.

ophiobolin F biosynthesis
- Isopentenyldiphosphate + Geranylgeranyl diphosphate => pendp + PPi in the cytosol_0. GGTT (EC 2.5.1.81), encoded by kb|g.216537.CDS.930.

Glutathione metabolism
- GSH + H2O <=> L-Glutamate + Cys-Gly in the cytosol_0. glutathione hydralase (periplasmic) (EC 3.4.11.4), encoded by kb|g.216537.CDS.1239.
- H2O + Cys-Gly <=> L-Cysteine + Glycine in the cytosol_0. membrane alanyl aminopeptidase (EC 3.4.13.3), encoded by (kb|g.216537.CDS.1010 or kb|g.216537.CDS.1330) or kb|g.216537.CDS.1843 or (kb|g.216537.CDS.339 or kb|g.216537.CDS.1402) or kb|g.216537.CDS.1875.

superpathway of phospholipid biosynthesis I (bacteria)
- Glycerol-3-phosphate + strcoa => 1-octadecanoyl-sn-glycerol 3-phosphate + CoA in the cytosol_0. stearoyl-glycerol-3-phosphate O-acyltransferase (EC 2.3.1.15), encoded by kb|g.216537.CDS.2191 and kb|g.216537.CDS.602.

Fatty Acid Degradation
- (S)-3-Hydroxybutyryl-CoA + NAD <=> H+ + NADH + Acetoacetyl-CoA in the cytosol_0. (S)-3-Hydroxybutanoyl-CoA:NAD+ oxidoreductase (EC 1.1.1.35), encoded by (kb|g.216537.CDS.1203 or kb|g.216537.CDS.1457 or kb|g.216537.CDS.3163 or kb|g.216537.CDS.403) and kb|g.216537.CDS.1457.
- 2 Acetyl-CoA <=> CoA + Acetoacetyl-CoA in the cytosol_0. Acetyl-CoA:acetyl-CoA C-acetyltransferase (EC 2.3.1.16), encoded by (kb|g.216537.CDS.3702 or kb|g.216537.CDS.1625 or kb|g.216537.CDS.2851 or kb|g.216537.CDS.1537 or kb|g.216537.CDS.240 or kb|g.216537.CDS.3116 or kb|g.216537.CDS.492 or kb|g.216537.CDS.858 or kb|g.216537.CDS.133 or kb|g.216537.CDS.211 or kb|g.216537.CDS.866) or (kb|g.216537.CDS.3702 or kb|g.216537.CDS.1625 or kb|g.216537.CDS.2851 or kb|g.216537.CDS.1537 or kb|g.216537.CDS.240 or kb|g.216537.CDS.3116 or kb|g.216537.CDS.492 or kb|g.216537.CDS.858 or kb|g.216537.CDS.133 or kb|g.216537.CDS.211 or kb|g.216537.CDS.866) or kb|g.216537.CDS.275.

Carbon fixation in photosynthetic organisms
- Glyceraldehyde3-phosphate + D-fructose-6-phosphate <=> D-Erythrose4-phosphate + D-Xylulose5-phosphate in the cytosol_0. D-Fructose 6-phosphate:D-glyceraldehyde-3-phosphate glycolaldehyde (EC 2.2.1.1), encoded by (kb|g.216537.CDS.2970 or kb|g.216537.CDS.3666) or (kb|g.216537.CDS.3380 or kb|g.216537.CDS.1867 or kb|g.216537.CDS.3649) or (kb|g.216537.CDS.1204 or kb|g.216537.CDS.3426 or kb|g.216537.CDS.3756).
- Sedoheptulose 1,7-bisphosphate <=> D-Erythrose4-phosphate + Glycerone-phosphate in the cytosol_0. Sedoheptulose 1,7-bisphosphate D-glyceraldehyde-3-phosphate-lyase (EC 4.1.2.13), encoded by kb|g.216537.CDS.227 or kb|g.216537.CDS.2044 or kb|g.216537.CDS.1962 or kb|g.216537.CDS.2871 or kb|g.216537.CDS.686.

glycerol degradation V
- Phosphoenolpyruvate + Glycerone <=> Pyruvate + Glycerone-phosphate in the cytosol_0. Phosphoenolpyruvate:glycerone phosphotransferase (EC 2.7.1.121), encoded by kb|g.216537.CDS.186 or kb|g.216537.CDS.325.

ATP biosynthesis
- 4 H+ [extracellular_0] + Phosphate [cytosol_0] + ADP [cytosol_0] <=> ATP [cytosol_0] + 3 H+ [cytosol_0] + H2O [cytosol_0]. ATP synthase (four protons for one ATP) (EC 3.6.3.14), encoded by (kb|g.216537.CDS.32 or kb|g.216537.CDS.1603) and kb|g.216537.CDS.735 and unknown gene and kb|g.216537.CDS.126 and (kb|g.216537.CDS.92 or kb|g.216537.CDS.1955) and unknown gene and (kb|g.216537.CDS.1930 or kb|g.216537.CDS.757) and (kb|g.216537.CDS.1408 or kb|g.216537.CDS.322) and unknown gene.

sedoheptulose bisphosphate bypass
- Sedoheptulose7-phosphate + ATP <=> ADP + Sedoheptulose 1,7-bisphosphate in the cytosol_0. ATP:Sedoheptulose 7-phosphate 1-phosphotransferase (EC 2.7.1.11), encoded by kb|g.216537.CDS.1759 or kb|g.216537.CDS.108 or kb|g.216537.CDS.1137 or kb|g.216537.CDS.2614 or kb|g.216537.CDS.294 or kb|g.216537.CDS.89.

long-chain fatty acid activation
- ocdca + H+ + ATP + CoA => AMP + PPi + strcoa in the cytosol_0. fatty-acid--CoA ligase (octadecanoate) (EC 6.2.1.3), encoded by kb|g.216537.CDS.2593 or kb|g.216537.CDS.1607.
- H+ + ATP + Myristic acid + CoA => Myristoyl-CoA + AMP + PPi in the cytosol_0. fatty-acid--CoA ligase (tetradecanoate) (EC 6.2.1.3), encoded by kb|g.216537.CDS.2593 or kb|g.216537.CDS.1607.

Butirosin and neomycin biosynthesis
- H+ + FMN + NADPH => NADP + FMNH2 in the cytosol_0. FMNH2:NADP+ oxidoreductase (EC 1.5.1.29), encoded by kb|g.216537.CDS.1284.

aerobic respiration I (cytochrome c)
- H+ + Ubiquinone-8 + NADH => Ubiquinol-8 + NAD in the cytosol_0. NADH dehydrogenase (ubiquinone-8 ) (EC 1.6.5.3), encoded by kb|g.216537.CDS.3058 or kb|g.216537.CDS.3631.
- Succinate + Ubiquinone-8 <=> Ubiquinol-8 + Fumarate in the cytosol_0. succinate dehydrogenase (irreversible) (EC 1.3.99.1), encoded by unknown genes and (kb|g.216537.CDS.360 or kb|g.216537.CDS.1861 or kb|g.216537.CDS.2333 or kb|g.216537.CDS.500 or kb|g.216537.CDS.1310 or kb|g.216537.CDS.2200 or kb|g.216537.CDS.1497 or kb|g.216537.CDS.1369 or kb|g.216537.CDS.1869).

Cyanoamino acid metabolism
- L-3-Cyanoalanine + L-Glutamate <=> H2O + gamma-Glutamyl-beta-cyanoalanine in the cytosol_0. (5-Glutamyl)-peptide:amino-acid 5-glutamyltransferase (EC 2.3.2.2), encoded by kb|g.216537.CDS.1239.

Tryptophan metabolism
- L-Tryptophan + H2O => indol + Pyruvate + NH3 in the cytosol_0. L-Tryotophan indole-lyase (deaminating) (EC 4.1.99.1), encoded by kb|g.216537.CDS.1960 or kb|g.216537.CDS.2399.

L-lysine biosynthesis I
- L-Aspartate4-semialdehyde + Pyruvate => Dihydrodipicolinate + H+ + 2 H2O in the cytosol_0. L-Aspartate-4-semialdehyde hydro-lyase (adding pyruvate and (EC 4.2.1.52), encoded by kb|g.216537.CDS.1220 or kb|g.216537.CDS.2444 or kb|g.216537.CDS.420.

Biotin metabolism
- PPi + Biotinyl-5-AMP => H+ + ATP + BIOT in the cytosol_0. Biotin:CoA ligase (AMP-forming) (EC 6.3.4.10), encoded by kb|g.216537.CDS.3219.

superpathway of histidine, purine, and pyrimidine biosynthesis
- Ubiquinone-8 + S-Dihydroorotate => Ubiquinol-8 + Orotate in the cytosol_0. dihydoorotic acid dehydrogenase (quinone8) (EC 1.3.3.1), encoded by kb|g.216537.CDS.1912 and kb|g.216537.CDS.1003.

rubber biosynthesis
- Isopentenyldiphosphate + Farnesyldiphosphate => PPi + trans,trans,cis-Geranylgeranyl diphosphate in the cytosol_0. Farnesyl diphosphate:Isopentenyl diphosphate farnesyl transferase (EC 2.5.1.-), encoded by kb|g.216537.CDS.53.

Carbon fixation pathways in prokaryotes
- FADH2 + Fumarate => Succinate + FAD in the cytosol_0. Succinate:(acceptor) oxidoreductase (EC 1.3.99.1), encoded by kb|g.216537.CDS.360 or kb|g.216537.CDS.1861 or kb|g.216537.CDS.2333 or kb|g.216537.CDS.500 or kb|g.216537.CDS.1310 or kb|g.216537.CDS.2200 or kb|g.216537.CDS.1497 or kb|g.216537.CDS.1369 or kb|g.216537.CDS.1869.

(aminomethyl)phosphonate degradation
- H2O + PPi => 2 H+ + 2 Phosphate in the cytosol_0. Pyrophosphate phosphohydrolase (EC 3.6.1.1), encoded by kb|g.216537.CDS.3595 or kb|g.216537.CDS.3708.

acetoin degradation
- NAD + CoA + ACTN <=> H+ + NADH + Acetaldehyde + Acetyl-CoA in the cytosol_0. Acetoin dehydrogenase (EC 2.3.1.190), encoded by kb|g.216537.CDS.3480 and kb|g.216537.CDS.1654 and (kb|g.216537.CDS.514 or kb|g.216537.CDS.1761 or kb|g.216537.CDS.3721) and (kb|g.216537.CDS.1722 or kb|g.216537.CDS.3632 or kb|g.216537.CDS.390).

aminopropanol phosphate biosynthesis II
- L-2-Amino-acetoacetate + H+ => Aminoacetone + CO2 in the cytosol_0. L-2-amino-3-oxobutanoate decarboxylation (spontaneous), encoded by unknown gene.

Tropane, piperidine and pyridine alkaloid biosynthesis
- 2-Aminoadipate 6-semialdehyde => delta1-Piperideine-6-L-carboxylate + H+ + H2O in the cytosol_0. 2-Aminoadipate 6-semialdehyde (EC 1.4.1.18), encoded by unknown gene.

poly(ribitol phosphate) wall teichoic acid biosynthesis I (B. subtilis)
- Undecaprenyl diphospho N-acetyl-glucosamine + UDP-N-acetyl-D-mannosamine => N-Acetyl-beta-D-mannosaminyl-1,4-N-acetyl-D- glucosaminyldiphosphoundecaprenol + UDP in the cytosol_0. UDP-N-acetyl-D-mannosamine:N-acetyl-beta-D- (EC 2.4.1.187), encoded by unknown gene.

enterobacterial common antigen biosynthesis
- UDP-N-acetylglucosamine + Undecaprenylphosphate => UMP + Undecaprenyl diphospho N-acetyl-glucosamine in the cytosol_0. UDP-N-acetylglucosamine:undecaprenylphosphate N-acetylglucosamine -1-phosphate transferase (EC 2.7.8.33), encoded by unknown gene.

L-leucine degradation I
- NAD + 4MOP + CoA => Isovaleryl-CoA + CO2 + NADH in the cytosol_0. 4-Methyl-2-oxopentanoate:NAD+ oxidoreductase (EC 1.2.1.25), encoded by unknown gene.